One subsystem of Gut microbiome atlas model msp_0082c, a genome-scale metabolic model of Providencia rettgeri 2 (metagenomic species pangenome msp_0082c): 18 reactions.
The model file names no subsystems; reactions are grouped by the subsystem or pathway that their identifiers have in BiGG, VMH, KEGG or MetaCyc, so a group may be only a fragment of its pathway.

- ATP + H+ + L-Tyrosine + tRNA(Tyr) => PPi + AMP + L-Tyrosyl-tRNA(Tyr) in the cytosol. L-Tyrosine:tRNA(Tyr) ligase (AMP-forming) (EC 6.1.1.1), no gene assigned.
- ATP + L-Alanine + H+ + tRNA(Ala) => PPi + AMP + L-Alanyl-tRNA in the cytosol. L-Alanine:tRNA(Ala) ligase (AMP-forming) (EC 6.1.1.7), no gene assigned.
- ATP + L-Arginine + H+ + tRNA(Arg) => PPi + AMP + L-Arginyl-tRNA in the cytosol. L-Arginine:tRNA(Arg) ligase (AMP-forming) (EC 6.1.1.19), no gene assigned.
- ATP + H+ + L-Asparagine + tRNA(Asn) => PPi + AMP + Asn-tRNA(Asn) in the cytosol. L-Asparagine:tRNA(Asn) ligase (AMP-forming) (EC 6.1.1.22), no gene assigned.
- ATP + H+ + L-Cysteine + tRNA(Cys) => PPi + AMP + L-Cysteinyl-tRNA(Cys) in the cytosol. L-Cysteine:tRNA(Cys) ligase (AMP-forming) (EC 6.1.1.16), no gene assigned.
- ATP + L-Glutamine + H+ + tRNA(Gln) => PPi + AMP + Gln-tRNA(Gln) in the cytosol. L-Glutamine:tRNA(Gln) ligase (AMP-forming) (EC 6.1.1.18), no gene assigned.
- ATP + Glycine + H+ + tRNA(Gly) => PPi + AMP + Glycyl-tRNA(Gly) in the cytosol. Glycine:tRNA(Gly) ligase (AMP-forming) (EC 6.1.1.14), no gene assigned.
- ATP + H+ + L-Histidine + tRNA(His) => PPi + AMP + L-Histidyl-tRNA(His) in the cytosol. L-Histidine:tRNA(His) ligase (AMP-forming) (EC 6.1.1.21), no gene assigned.
- ATP + H+ + L-Isoleucine + tRNA(Ile) => PPi + AMP + L-Isoleucyl-tRNA(Ile) in the cytosol. L-Isoleucine:tRNA(Ile) ligase (AMP-forming) (EC 6.1.1.5), no gene assigned.
- ATP + H+ + L-Leucine + tRNA(Leu) => PPi + AMP + L-Leucyl-tRNA in the cytosol. L-Leucine:tRNA(Leu) ligase (AMP-forming) (EC 6.1.1.4), no gene assigned.
- ATP + L-Methionine + H+ + tRNA(Met) => PPi + AMP + L-Methionyl-tRNA in the cytosol. L-Methionine:tRNAMet ligase (AMP-forming) (EC 6.1.1.10), no gene assigned.
- ATP + L-Phenylalanine + H+ + tRNA(Phe) => PPi + AMP + L-Phenylalanyl-tRNA(Phe) in the cytosol. L-Phenylalanine:tRNA(Ala) ligase (AMP-forming) (EC 6.1.1.20), no gene assigned.
- ATP + H+ + L-Proline + tRNA(Pro) => PPi + AMP + L-Prolyl-tRNA(Pro) in the cytosol. L-Proline:tRNA(Pro) ligase (AMP-forming) (EC 6.1.1.15), no gene assigned.
- ATP + L-Serine + tRNA(Ser) => PPi + AMP + L-Seryl-tRNA(Ser) in the cytosol. L-Serine:tRNA(Ser) ligase (AMP-forming) (EC 6.1.1.11), no gene assigned.
- ATP + L-Threonine + tRNA(Thr) => PPi + AMP + L-Threonyl-tRNA(Thr) in the cytosol. L-Threonine:tRNA(Thr) ligase (AMP-forming) (EC 6.1.1.3), no gene assigned.
- ATP + L-Tryptophan + H+ + tRNA(Trp) => PPi + AMP + L-Tryptophanyl-tRNA(Trp) in the cytosol. L-Tryptophan -tRNA(Trp) ligase (AMP-forming) (EC 6.1.1.2), no gene assigned.
- ATP + H+ + L-Valine + tRNA(Val) => PPi + AMP + L-Valyl-tRNA(Val) in the cytosol. L-Valine:tRNAVal ligase (AMP-forming) (EC 6.1.1.9), no gene assigned.
- ATP + L-Aspartate + H+ + tRNA(Asp) => PPi + AMP + L-Aspartyl-tRNA(Asp) in the cytosol. L-Aspartate:tRNA(Asp) ligase (AMP-forming) (EC 6.1.1.12, 6.1.1.23), no gene assigned.

Subsystem: Aminoacyl-tRNA biosynthesis